Exchange and demand reactions in an organism or community that the file does not name
Subsystem of NT5004 (franciscozorrilla/melanie_screen_GEMs), a genome-scale metabolic model of an organism or community that the file does not name. It holds 201 reactions.

Boundary reactions, extracellular space, both ways: (S)-Propane-1,2-diol; D-Glucose; H2O; 1,4-alpha-D-glucan; Meso-2,6-Diaminoheptanedioate; H+; 2-Phosphoglycolate; 3,4-Dihydroxybenzoate; L-Leucine; 3'-AMP; 3'-cmp; 3'-GMP; 3 Hydroxyphenylacetic acid; 3-Hydroxypropanoate; 3-Methylbutanoic acid; 3-Oxoadipate; L-alanine-D-glutamate-meso-2,6-diaminoheptanedioate; 3'-UMP; 4-Hydroxybenzaldehyde; 4-Hydroxy-benzyl alcohol; 4-Hydroxybenzoate; L-Alanine; Chloride; L-alanine-D-glutamate-meso-2,6-diaminoheptanedioate-D-alanine; 5-Methylthio-D-ribose; L-Arabinose; Alpha-L-Arabinan (3 subunits); 4-Aminobutanoate; Acetaldehyde; Acetate; Choline; N-Acetyl-D-mannosamine; Phosphate; R Acetoin; Adenosine; Inosine; Ammonium; Adenine; L-Malate; L-Asparagine; L-Cysteine; D-Alanine; L-Glutamine; Glycine; L-Threonine; L-Arginine; Allantoin; Cys-Gly; Maltose; Maltotriose; Starch n=1200 repeat units (300 repeat units amylose, 900 repeat units amylopectin, corresponds to potatoe starch); Amylose (n=300 repeat units, alpha-1,4-glc); D Arabinose; Fe3+; L-Lysine; Ornithine; L-Aspartate; Arsenite; Arsenate; Potassium; L-Proline; Cellobiose; Methanol; Butanol; Butyrate (n-C4:0); Calcium; Choline sulfate; Citrate; Magnesium; Mn2+; Co2+; Zinc; Succinate; Formate; Cold adapted KDO(2)-lipid (A); Oxalate; CO2; L-Carnitine; Cu2+; O2; L-Glutamate; Cytidine; Deoxyadenosine; Deoxyinosine; Decanoate (n-C10:0); Deoxycytidine; Deoxyguanosine; Dihydroxyacetone; D-Lactate; Deoxyribose; Deoxyuridine; Phosphoethanolamine KDO(2)-lipid (A); D-Galacturonate; Ethanolamine; Ethanol; H2; Fe2+; Fe(III)dicitrate; Enterochelin; Fe-enterobactin; D-Fructose; L-Fucose; Fumarate; Sn-Glycero-3-phosphoethanolamine; Glycerophosphoglycerol; D-Galactose; Beta D-Galactose; Galactitol; Reduced glutathione; D-Glucuronate; Beta-1,3/1,4-glucan (Barley, n=6, Glc beta1->3,4 Glc); Beta-1,3/1,4-glucan (Barley, n=4, Glc beta1->3,4 Glc); Glycerol 3-phosphate; Glycine betaine; Glycolate; Glycogen (n=1500 repeat units) (glc alpha 1,4/6 glc); Glycerol; 4-Amino-4-deoxy-L-arabinose modified core oligosaccharide lipid A (G. metallireducens, variant 2); Guanosine; Oxidized glutathione; Hydrogen peroxide; Guanine; Hydrogen sulfide; Protoheme; L-Histidine; 4-Hydroxyphenylacetate; Hypoxanthine; Taurine; Indole 3 acetaldehyde; L-Isoleucine; Myo-Inositol; KDO(2)-lipid IV(A); Alpha L Arabinan; Lactose; L-alanine-D-glutamate; L-alanine-L-glutamate; KDO(2)-lipid (A); Laminaribiose; Laminarin (n=30 repeat units, beta -1,3 glc); L-Lyxose; Maltopentaose; Mannotetraose; Melibiose; L-Methionine; L Methionine S oxide; L methionine R oxide; Molybdate; Undecaprenyl diphosphate; Methanesulfonate; Nitrogen.
Boundary reactions, extracellular space, both ways: Nicotinate; NMN; Nitrite; Nitrate; Nitric oxide; Uridine; Undecaprenyl diphosphate galactose-rhamnose-mannose-abequose-acetyl; Octanoate (n-C8:0); Phenylacetic acid; Phthiocerol dimycocerosate A (Mtb); Propionate (n-C3:0); L-Prolinylglycine; Putrescine; Pullulan (n=1200 repeat units, alpha-1,4 and alph-1,6 bounds); Pyridoxamine; Pyridoxine; Pyruvate; Sulfate; L-Valine; Raffinose; Ribitol; Spermidine; D-Ribose; L-Rhamnose; Salmochelin-S2-Fe-III; Salmochelin-S4-Fe-III; Salmochelin-S4; Salmochelin-SX; D-Sorbitol; Sulfite; Sulfur; D-tartrate; Thymidine; Trimethylamine; Trimethylamine N-oxide; Toluene; Thiosulfate; Undecaprenyl phosphate; Uracil; Xanthine; Xanthosine; Xylan (4 backbone units, 1 glcur side chain); Xylotriose; D-Xylose; Xylobiose.
Boundary reactions, cytosol, leaves the system: P-Cresol; 4-Hydroxy-benzyl alcohol; 5'-deoxyribose; Lipoate (protein bound); Molybdate; Siroheme.